Cardiolipin Biosynthesis CL(20:2(11Z,14Z)/18:2(9Z,12Z)/22:5(7Z,10Z,13Z,16Z,19Z)/22:6(4Z,7Z,10Z,13Z,16Z,19Z)) (SMP0324609)

Organism: Mus musculus
Category: Metabolite Pathway / Metabolic

Description:
Cardiolipin (CL) is an important component of the inner mitochondrial membrane where it constitutes about 20% of the total lipid composition. It is essential for the optimal function of numerous enzymes that are involved in mitochondrial energy metabolism (Wikipedia). Cardiolipin biosynthesis occurs mainly in the mitochondria, but there also exists an alternative synthesis route for CDP-diacylglycerol that takes place in the endoplasmic reticulum. This second route may supplement this pathway. All membrane-localized enzymes are coloured dark green in the image. First, dihydroxyacetone phosphate (or glycerone phosphate) from glycolysis is used by the cytosolic enzyme glycerol-3-phosphate dehydrogenase [NAD(+)] to synthesize sn-glycerol 3-phosphate. Second, the mitochondrial outer membrane enzyme glycerol-3-phosphate acyltransferase esterifies an acyl-group to the sn-1 position of sn-glycerol 3-phosphate to form 1-acyl-sn-glycerol 3-phosphate (lysophosphatidic acid or LPA). Third, the enzyme 1-acyl-sn-glycerol-3-phosphate acyltransferase converts LPA into phosphatidic acid (PA or 1,2-diacyl-sn-glycerol 3-phosphate) by esterifying an acyl-group to the sn-2 position of the glycerol backbone. PA is then transferred to the inner mitochondrial membrane to continue cardiolipin synthesis. Fourth, magnesium-dependent phosphatidate cytidylyltransferase catalyzes the conversion of PA into CDP-diacylglycerol. Fifth, CDP-diacylglycerol--glycerol-3-phosphate 3-phosphatidyltransferase synthesizes phosphatidylglycerophosphate (PGP). Sixth, phosphatidylglycerophosphatase and protein-tyrosine phosphatase dephosphorylates PGP to form phosphatidylglycerol (PG). Last, cardiolipin synthase catalyzes the synthesis of cardiolipin by transferring a phosphatidyl group from a second CDP-diacylglycerol to PG. It requires a divalent metal cation cofactor.

Reactions among these elements:
1. Dihydroxyacetone phosphate + NADH => Glycerol 3-phosphate + NAD; enzyme: Glycerol-3-phosphate dehydrogenase [NAD(+)], cytoplasmic (Gpd1)
2. Eicosadienoyl-CoA + Glycerol 3-phosphate => Coenzyme A + LysoPA(20:2(11Z,14Z)/0:0); enzyme: Glycerol-3-phosphate acyltransferase (Gpam)
3. LysoPA(20:2(11Z,14Z)/0:0) + Linoleoyl-CoA => PA(20:2(11Z,14Z)/18:2(9Z,12Z)) + Coenzyme A; enzyme: 1-Acyl-sn-glycerol-3-phosphate acyltransferase epsilon (Agpat5)
4. Cytidine triphosphate + PA(20:2(11Z,14Z)/18:2(9Z,12Z)) => Pyrophosphate + CDP-DG(20:2(11Z,14Z)/18:2(9Z,12Z)); enzyme: Phosphatidate cytidylyltransferase 2 (Cds2)
5. CDP-DG(20:2(11Z,14Z)/18:2(9Z,12Z)) + Glycerol 3-phosphate => PGP(20:2(11Z,14Z)/18:2(9Z,12Z)) + Cytidine monophosphate; enzyme: CDP-diacylglycerol--glycerol-3-phosphate 3-phosphatidyltransferase, mitochondrial (Pgs1)

Proteins:
Glycerol-3-phosphate dehydrogenase [NAD(+)], cytoplasmic (Gpd1, P13707); Glycerol-3-phosphate dehydrogenase [NAD(+)], cytoplasmic (Gpd1, Q5DTS5); 1-Acyl-sn-glycerol-3-phosphate acyltransferase epsilon (Agpat5, Q9D1E8); 1-acyl-sn-glycerol-3-phosphate acyltransferase epsilon (Agpat5, Q8CGN6); Phosphatidate cytidylyltransferase 2 (Cds2, Q99L43); Phosphatidate cytidylyltransferase 2 (Cds2, Q6NSU1); CDP-diacylglycerol--glycerol-3-phosphate 3-phosphatidyltransferase, mitochondrial (Pgs1, Q8BHF7); CDP-diacylglycerol--glycerol-3-phosphate 3-phosphatidyltransferase, mitochondrial (Pgs1, Q8R4R7); Phosphatidylglycerophosphatase and protein-tyrosine phosphatase 1 (Ptpmt1, Q66GT5); Phosphatidylglycerophosphatase and protein-tyrosine phosphatase 1 (Ptpmt1, Q9D622); Glycerol-3-phosphate acyltransferase; Cardiolipin synthase

Genes in the diagram:
Gpam, Crls1

Metabolites:
CDP-DG(20:2(11Z,14Z)/18:2(9Z,12Z)); CDP-DG(22:5(7Z,10Z,13Z,16Z,19Z)/22:6(4Z,7Z,10Z,13Z,16Z,19Z)); Coenzyme A; Cytidine monophosphate; Cytidine triphosphate; Dihydroxyacetone phosphate; Eicosadienoyl-CoA; Glycerol 3-phosphate; Hydrogen Ion; Linoleoyl-CoA; LysoPA(20:2(11Z,14Z)/0:0); NAD; NADH; PA(20:2(11Z,14Z)/18:2(9Z,12Z)); PG(16:0/16:0); PGP(20:2(11Z,14Z)/18:2(9Z,12Z)); Phosphate; Pyrophosphate; Water

References:
PMID 3027100, PMID 3755721, PMID 3015943, PMID 1721057, PMID 16682971, PMID 16141072